1359162.3 (emmamglass/PATHGENN): superpathway of phospholipid biosynthesis I (bacteria)
Organism: Anaplasma phagocytophilum str. Webster
3 reactions.
The model file names no subsystems; reactions are grouped by the subsystem or pathway that their identifiers have in BiGG, VMH, KEGG or MetaCyc, so a group may be only a fragment of its pathway.

1. Acyl-Coa:Sn-Glycerol-3-Phosphate 1-O-Acyltransferase (rxn10204_c), EC 2.3.1.15
   Glycerol-3-phosphate + strcoa => CoA + 1-octadecanoyl-sn-glycerol 3-phosphate  (cytosol)

2. 1-Acylglycerolphosphate Acyltransferase (rxn37219_c), EC 2.3.1.51
   strcoa + 1-octadecanoyl-sn-glycerol 3-phosphate => CoA + (2R)-2,3-bis(octadecanoyloxy)propyl phosphate  (cytosol)

3. Cytidine Diphosphoglyceride Pyrophosphorylase (rxn36659_c), EC 2.7.7.41
   (2R)-2,3-bis(octadecanoyloxy)propyl phosphate + CTP => CDP-1,2-dioctadecanoylglycerol + PPi  (cytosol)